# Cardiolipin Biosynthesis CL(14:1(11Z)/18:1(9Z)/20:0/20:1(11Z)) (PW010317)

Organism: Saccharomyces cerevisiae S288C
Source: YMDB

## Proteins
Probable 1-acyl-sn-glycerol-3-phosphate acyltransferase (SLC1, YDL052C, P33333); Glycerol-3-phosphate O-acyltransferase 1 (GPT1, YBL011W, P32784); Glycerol-3-phosphate O-acyltransferase 2 (GPT2, YKR067W, P36148); Lysophospholipid acyltransferase (ALE1, YOR175C, Q08548); CDP-diacylglycerol--glycerol-3-phosphate 3-phosphatidyltransferase (PGS1, YCL004W, P25578); Phosphatidate cytidylyltransferase (CDS1, YBR029C, P38221); Cardiolipin synthase (CRD1, YDL142C, Q07560); Lipase 5 (TGL5, YOR081C, Q12043); Lipase 4 (TGL4, YKR089C, P36165); Phosphatidylglycerophosphatase GEP4, mitochondrial (GEP4, YHR100C, P38812); Taz1p (N1NWI7); Cld1p (N1P9W4); Mitochondrial distribution and morphology protein 35 (MDM35, YKL053C-A, O60200); Mitochondrial distribution and morphology protein 10 (MDM10, YAL010C, P18409); Maintenance of mitochondrial morphology protein 1 (MMM1, YLL006W, P41800); Mitochondrial distribution and morphology protein 34 (MDM34, YGL219C, P53083); Phosphatidate cytidylyltransferase, mitochondrial (TAM41, YGR046W, P53230); Protein UPS1, mitochondrial (UPS1, YLR193C, Q05776); Lysophosphatidic acid:oleoyl-CoA acyltransferase 1 (LOA1, YPR139C, Q06508); Mitochondrial distribution and morphology protein 12 (MDM12, YOL009C, Q92328)

## Metabolites
Coenzyme A; Glycerol 3-phosphate; Pyrophosphate; LPA(16:0/0:0); Cytidine triphosphate; Palmityl-CoA; Dihydroxyacetone phosphate; Cytidine monophosphate; NADPH; NADP; hexadec-2-enoyl-CoA; palmitoyl-CoA; hydron; water; phosphate; PA(16:0/16:1(9Z)); CL(14:1(11Z)/18:1(9Z)/20:0/20:1(11Z)); 1-MLCL(0:0/16:0/16:0/16:0); 2-MLCL(16:0/16:0/16:0/0:0); CDP-DG(14:1(11Z)/18:1(9Z)); CDP-DG(20:0/20:1(11Z)); PA(14:1(11Z)/18:1(9Z)); PGP(14:1(11Z)/18:1(9Z)); PG(14:1(11Z)/18:1(9Z)); Glycerone phosphate

## Reactions of these enzymes among the pathway's metabolites
1. PA(14:1(11Z)/18:1(9Z)) + Hydrogen Ion + Cytidine triphosphate => Pyrophosphate + CDP-DG(14:1(11Z)/18:1(9Z)); enzyme: Phosphatidate cytidylyltransferase (CDS1), Phosphatidate cytidylyltransferase, mitochondrial (TAM41)
2. CDP-DG(14:1(11Z)/18:1(9Z)) + Glycerol 3-phosphate => PGP(14:1(11Z)/18:1(9Z)) + Hydrogen Ion + Cytidine monophosphate; enzyme: CDP-diacylglycerol--glycerol-3-phosphate 3-phosphatidyltransferase (PGS1)
3. PGP(14:1(11Z)/18:1(9Z)) + Water => Phosphate + PG(14:1(11Z)/18:1(9Z)); enzyme: Phosphatidylglycerophosphatase GEP4, mitochondrial (GEP4)
4. PG(14:1(11Z)/18:1(9Z)) + CDP-DG(20:0/20:1(11Z)) => Cytidine monophosphate + Hydrogen Ion + CL(14:1(11Z)/18:1(9Z)/20:0/20:1(11Z)); enzyme: Cardiolipin synthase (CRD1)
5. CL(14:1(11Z)/18:1(9Z)/20:0/20:1(11Z)) => 1-MLCL(0:0/16:0/16:0/16:0); enzyme: Cld1p (N1P9W4)
6. 2-MLCL(16:0/16:0/16:0/0:0) => CL(14:1(11Z)/18:1(9Z)/20:0/20:1(11Z)); enzyme: Taz1p (N1NWI7)